One subsystem of Limosilactobacillus_ingluviei_MAG_01__testmultiplegenomes.RAST.fbamodel (TheMEMOLab/SalmonMicrobialGenomeAtlas_SMGA), a genome-scale metabolic model of Limosilactobacillus ingluviei: 10 reactions and 15 genes.
The model file names no subsystems; reactions are grouped by the subsystem or pathway that their identifiers have in BiGG, VMH, KEGG or MetaCyc, so a group may be only a fragment of its pathway.

- NAD + Phosphate + Glyceraldehyde3-phosphate <-> NADH + H+ + 1,3-Bisphospho-D-glycerate in the cytosol_0. D-Glyceraldehyde-3-phosphate:NAD+ oxidoreductase(phosphorylating) (EC 1.2.1.12, 1.2.1.59), encoded by Limosilactobacillus_ingluviei_MAG_01__testmultiplegenomes.RAST.CDS.245.
- ATP + 3-Phosphoglycerate <-> ADP + 1,3-Bisphospho-D-glycerate in the cytosol_0. ATP:3-phospho-D-glycerate 1-phosphotransferase (EC 2.7.2.3), encoded by Limosilactobacillus_ingluviei_MAG_01__testmultiplegenomes.RAST.CDS.246.
- beta-D-Glucose 6-phosphate <-> D-fructose-6-phosphate in the cytosol_0. beta-D-Glucose 6-phosphate ketol-isomerase (EC 5.3.1.9), encoded by Limosilactobacillus_ingluviei_MAG_01__testmultiplegenomes.RAST.CDS.914.
- NAD + L-Lactate <-> NADH + Pyruvate + H+ in the cytosol_0. (S)-Lactate:NAD+ oxidoreductase (EC 1.1.1.27), encoded by Limosilactobacillus_ingluviei_MAG_01__testmultiplegenomes.RAST.CDS.549 or Limosilactobacillus_ingluviei_MAG_01__testmultiplegenomes.RAST.CDS.181 or Limosilactobacillus_ingluviei_MAG_01__testmultiplegenomes.RAST.CDS.737.
- Glyceraldehyde3-phosphate <-> Glycerone-phosphate in the cytosol_0. D glyceraldehyde 3 phosphate aldose ketose isomerase (EC 5.3.1.1), encoded by Limosilactobacillus_ingluviei_MAG_01__testmultiplegenomes.RAST.CDS.612 or Limosilactobacillus_ingluviei_MAG_01__testmultiplegenomes.RAST.CDS.248.
- 2-Phospho-D-glycerate <-> 3-Phosphoglycerate in the cytosol_0. 2-Phospho-D-glycerate 2,3-phosphomutase (EC 5.4.2.1, 5.4.2.11, 5.4.2.12), encoded by Limosilactobacillus_ingluviei_MAG_01__testmultiplegenomes.RAST.CDS.378 or Limosilactobacillus_ingluviei_MAG_01__testmultiplegenomes.RAST.CDS.992.
- NAD + Ethanol <-> NADH + H+ + Acetaldehyde in the cytosol_0. Ethanol:NAD+ oxidoreductase (EC 1.1.1.1, 1.1.1.71), encoded by Limosilactobacillus_ingluviei_MAG_01__testmultiplegenomes.RAST.CDS.364 or Limosilactobacillus_ingluviei_MAG_01__testmultiplegenomes.RAST.CDS.1193.
- 2-Phospho-D-glycerate <-> H2O + Phosphoenolpyruvate in the cytosol_0. 2 phospho D glycerate hydro lyase phosphoenolpyruvate forming (EC 4.2.1.11), encoded by Limosilactobacillus_ingluviei_MAG_01__testmultiplegenomes.RAST.CDS.253.
- ADP + Phosphoenolpyruvate + H+ -> ATP + Pyruvate in the cytosol_0. ATP pyruvate 2 O phosphotransferase (EC 2.7.1.40), encoded by Limosilactobacillus_ingluviei_MAG_01__testmultiplegenomes.RAST.CDS.509.
- Glucose-1-phosphate <-> D-glucose-6-phosphate in the cytosol_0. alpha-D-Glucose 1-phosphate 1,6-phosphomutase (EC 5.4.2.2, 5.4.2.5), encoded by Limosilactobacillus_ingluviei_MAG_01__testmultiplegenomes.RAST.CDS.906.

Genes: Limosilactobacillus_ingluviei_MAG_01__testmultiplegenomes.RAST.CDS.509, Limosilactobacillus_ingluviei_MAG_01__testmultiplegenomes.RAST.CDS.245, Limosilactobacillus_ingluviei_MAG_01__testmultiplegenomes.RAST.CDS.914, Limosilactobacillus_ingluviei_MAG_01__testmultiplegenomes.RAST.CDS.549, Limosilactobacillus_ingluviei_MAG_01__testmultiplegenomes.RAST.CDS.181, Limosilactobacillus_ingluviei_MAG_01__testmultiplegenomes.RAST.CDS.737, Limosilactobacillus_ingluviei_MAG_01__testmultiplegenomes.RAST.CDS.612, Limosilactobacillus_ingluviei_MAG_01__testmultiplegenomes.RAST.CDS.248, Limosilactobacillus_ingluviei_MAG_01__testmultiplegenomes.RAST.CDS.246, Limosilactobacillus_ingluviei_MAG_01__testmultiplegenomes.RAST.CDS.378, Limosilactobacillus_ingluviei_MAG_01__testmultiplegenomes.RAST.CDS.992, Limosilactobacillus_ingluviei_MAG_01__testmultiplegenomes.RAST.CDS.364, Limosilactobacillus_ingluviei_MAG_01__testmultiplegenomes.RAST.CDS.1193, Limosilactobacillus_ingluviei_MAG_01__testmultiplegenomes.RAST.CDS.253, Limosilactobacillus_ingluviei_MAG_01__testmultiplegenomes.RAST.CDS.906

Subsystem: Glycolysis / Gluconeogenesis